Citrate cycle (TCA cycle) - Aquimarina sp. TRL1
KEGG pathway aqr00020
Organism: Aquimarina sp. TRL1 (Prokaryotes > Bacteria > Bacteroidota > Aquimarina)
Projected from a reference pathway through KEGG orthologs, so not all of it need apply to this organism.
Only part of this genome's gene assignments is listed here.
Class: Metabolism > Carbohydrate metabolism

[Citrate cycle, second carbon oxidation, 2-oxoglutarate => oxaloacetate (module M00011, complete in this genome)]
1. 2-Oxoglutarate + Enzyme N6-(lipoyl)lysine => [Dihydrolipoyllysine-residue succinyltransferase] S-succinyldihydrolipoyllysine. Reaction R00621 then R03316 or R01700.
2. [Dihydrolipoyllysine-residue succinyltransferase] S-succinyldihydrolipoyllysine <=> Succinyl-CoA + Enzyme N6-(dihydrolipoyl)lysine. Reaction R02570.
3. Enzyme N6-(dihydrolipoyl)lysine <=> Enzyme N6-(lipoyl)lysine. Enzyme N6-(dihydrolipoyl)lysine + NAD+ <=> Enzyme N6-(lipoyl)lysine + NADH + H+ (R07618, EC 1.8.1.4). Catalysed by dihydrolipoyl dehydrogenase: lpdA (HN014_17180), lpdA (HN014_21695).
4. Succinyl-CoA <=> Succinate. ATP + Succinate + CoA <=> ADP + Orthophosphate + Succinyl-CoA (R00405, EC 6.2.1.5). Catalysed by succinyl-CoA synthetase alpha subunit: sucD (HN014_16825); succinyl-CoA synthetase beta subunit: sucC (HN014_12530).
5. Succinate <=> Fumarate. Reaction R02164.
6. Fumarate <=> (S)-Malate. (S)-Malate <=> Fumarate + H2O (R01082, EC 4.2.1.2). Catalysed by fumarate hydratase, class II: fumC (HN014_15970).
7. (S)-Malate <=> Oxaloacetate. (S)-Malate + NAD+ <=> Oxaloacetate + NADH + H+ (R00342, EC 1.1.1.37). Catalysed by malate dehydrogenase: mdh (HN014_11975).

[Further reactions]
- Pyruvate + Thiamin diphosphate => 2-(alpha-Hydroxyethyl)thiamine diphosphate. Pyruvate + Thiamin diphosphate <=> 2-(alpha-Hydroxyethyl)thiamine diphosphate + CO2 (R00014, EC 1.2.4.1). Catalysed by pyruvate dehydrogenase E1 component subunit alpha: pdhA (HN014_02375).
- 2-(alpha-Hydroxyethyl)thiamine diphosphate + Enzyme N6-(lipoyl)lysine <=> [Dihydrolipoyllysine-residue acetyltransferase] S-acetyldihydrolipoyllysine + Thiamin diphosphate (R03270, EC 1.2.4.1). Catalysed by pyruvate dehydrogenase E1 component subunit alpha: pdhA.
- [Dihydrolipoyllysine-residue acetyltransferase] S-acetyldihydrolipoyllysine <=> Acetyl-CoA + Enzyme N6-(dihydrolipoyl)lysine. Acetyl-CoA + Enzyme N6-(dihydrolipoyl)lysine <=> CoA + [Dihydrolipoyllysine-residue acetyltransferase] S-acetyldihydrolipoyllysine (R02569, EC 2.3.1.12). Catalysed by pyruvate dehydrogenase E2 component (dihydrolipoyllysine-residue acetyltransferase): HN014_02370.
- Oxaloacetate => Phosphoenolpyruvate. ATP + Oxaloacetate <=> ADP + Phosphoenolpyruvate + CO2 (R00341, EC 4.1.1.49). Catalysed by phosphoenolpyruvate carboxykinase (ATP): pckA (HN014_05735).

[Modules complete in this genome]
- Citrate cycle, second carbon oxidation, 2-oxoglutarate => oxaloacetate (M00011)
- Gluconeogenesis, oxaloacetate => fructose-6P (M00003)
